# Cardiolipin Biosynthesis CL(18:2(9Z,12Z)/16:0/20:2(11Z,14Z)/18:4(6Z,9Z,12Z,15Z)) (SMP0216929)

Organism: Homo sapiens
Category: Metabolite Pathway / Metabolic

## Summary
Cardiolipin (CL) is an important component of the inner mitochondrial membrane where it constitutes about 20% of the total lipid composition. It is essential for the optimal function of numerous enzymes that are involved in mitochondrial energy metabolism (Wikipedia). Cardiolipin biosynthesis occurs mainly in the mitochondria, but there also exists an alternative synthesis route for CDP-diacylglycerol that takes place in the endoplasmic reticulum. This second route may supplement this pathway. All membrane-localized enzymes are coloured dark green in the image. First, dihydroxyacetone phosphate (or glycerone phosphate) from glycolysis is used by the cytosolic enzyme glycerol-3-phosphate dehydrogenase [NAD(+)] to synthesize sn-glycerol 3-phosphate. Second, the mitochondrial outer membrane enzyme glycerol-3-phosphate acyltransferase esterifies an acyl-group to the sn-1 position of sn-glycerol 3-phosphate to form 1-acyl-sn-glycerol 3-phosphate (lysophosphatidic acid or LPA). Third, the enzyme 1-acyl-sn-glycerol-3-phosphate acyltransferase converts LPA into phosphatidic acid (PA or 1,2-diacyl-sn-glycerol 3-phosphate) by esterifying an acyl-group to the sn-2 position of the glycerol backbone. PA is then transferred to the inner mitochondrial membrane to continue cardiolipin synthesis. Fourth, magnesium-dependent phosphatidate cytidylyltransferase catalyzes the conversion of PA into CDP-diacylglycerol. Fifth, CDP-diacylglycerol--glycerol-3-phosphate 3-phosphatidyltransferase synthesizes phosphatidylglycerophosphate (PGP). Sixth, phosphatidylglycerophosphatase and protein-tyrosine phosphatase dephosphorylates PGP to form phosphatidylglycerol (PG). Last, cardiolipin synthase catalyzes the synthesis of cardiolipin by transferring a phosphatidyl group from a second CDP-diacylglycerol to PG. It requires a divalent metal cation cofactor.

## References
PMID 16678169, PMID 21173190, PMID 22409430, PMID 18238778, PMID 16460752, PMID 24549054, PMID 7772607, PMID 14702039, PMID 17974005